One subsystem of 102897.3_CoreModel (segrelab/GEM-utilities), a genome-scale metabolic model of Parafrankia sp. EUN1f: 8 reactions and 9 genes.
The model file names no subsystems; reactions are grouped by the subsystem or pathway that their identifiers have in BiGG, VMH, KEGG or MetaCyc, so a group may be only a fragment of its pathway.

reaction | equation | compartment | EC | gene rule | PMID
(S)-malate:NAD+ oxidoreductase | NAD + L-Malate ⇌ NADH + Oxaloacetate + H+ | cytosol | 1.1.1.37, 1.1.1.299 | fig|102897.3.peg.5488 or fig|102897.3.peg.5488 | -
acetyl-CoA:oxaloacetate C-acetyltransferase (thioester-hydrolysing) | CoA + H+ + Citrate ⇌ H2O + Acetyl-CoA + Oxaloacetate | cytosol | 2.3.3.16, 4.1.3.7, 2.3.3.1, 2.3.3.3 | (fig|102897.3.peg.5693 and fig|102897.3.peg.5697) or fig|102897.3.peg.3093 | -
Succinate:CoA ligase (ADP-forming) | ATP + CoA + Succinate ⇌ ADP + Phosphate + Succinyl-CoA | cytosol | 6.2.1.5 | fig|102897.3.peg.5478 and fig|102897.3.peg.5479 | -
(S)-malate hydro-lyase (fumarate-forming) | L-Malate ⇌ H2O + Fumarate | cytosol | 4.2.1.2 | fig|102897.3.peg.4761 | -
Isocitrate:NADP+ oxidoreductase (decarboxylating) | NADP + Isocitrate ⇌ NADPH + H+ + Oxalosuccinate | cytosol | 1.1.1.42 | fig|102897.3.peg.2811 | -
oxalosuccinate carboxy-lyase (2-oxoglutarate-forming) | H+ + Oxalosuccinate ⇌ CO2 + 2-Oxoglutarate | cytosol | 1.1.1.42, 4.1.1.- | fig|102897.3.peg.2811 | -
isocitrate hydro-lyase (cis-aconitate-forming) | Isocitrate ⇌ H2O + cis-Aconitate | cytosol | 4.2.1.3 | fig|102897.3.peg.929 | -
citrate hydro-lyase (cis-aconitate-forming) | Citrate ⇌ H2O + cis-Aconitate | cytosol | 4.2.1.4, 4.2.1.3 | fig|102897.3.peg.929 | -

Genes: fig|102897.3.peg.2811, fig|102897.3.peg.5488, fig|102897.3.peg.5478, fig|102897.3.peg.5479, fig|102897.3.peg.4761, fig|102897.3.peg.929, fig|102897.3.peg.5693, fig|102897.3.peg.5697, fig|102897.3.peg.3093

Subsystem: Citrate cycle (TCA cycle)